Folate metabolism in Streptococcus agalactiae CCUG 37742
Subsystem of AGORA2 Streptococcus agalactiae CCUG 37742, a genome-scale metabolic model of Streptococcus agalactiae CCUG 37742, version 2.01. It holds 28 reactions and 26 genes.

1. 4-amino-4-deoxychorismate synthase, EC 2.6.1.85
   chorismate + L-glutamine → 4-amino-4-deoxychorismate + L-glutamate  (cytosol)
   Genes: 1154814.3.204_22.peg or 1154814.3.662_21.peg

2. 4-aminobenzoate synthase, EC 4.1.3.38
   4-amino-4-deoxychorismate → 4-Aminobenzoate + H+ + Pyruvate  (cytosol)
   Genes: 1154814.3.204_22.peg

3. dihydropteroate synthase, EC 2.5.1.15
   2-Amino-4-hydroxy-6-hydroxymethyl-7,8-dihydropteridine + 4-Aminobenzoate → Dihydropteroate + H2O  (cytosol)
   Genes: (SAG0065_RS113435 or WP_000690162.1) or aroA [WP_000772014.1]

4. dihydrofolate synthase, EC 6.3.2.12
   ATP + Dihydropteroate + L-glutamate → ADP + 7,8-Dihydrofolate + H+ + phosphate  (cytosol)
   Genes: 1154814.3.1761_11_19.peg

5. dihydrofolate reductase, EC 1.5.1.3
   7,8-Dihydrofolate + NADP+ ⇌ Folate + NADPH  (cytosol)
   Genes: QOR44_RS06445 [WP_000166043.1] or WP_000358398.1 or SAG0065_RS114025

6. Dihydrofolate Reductase, EC 1.5.1.3
   7,8-Dihydrofolate + H+ + NADPH ⇌ NADP+ + 5,6,7,8-Tetrahydrofolate  (cytosol)
   Genes: 1154814.3.1631_12.peg

7. 5-Formyltetrahydrofolate:L-glutamate N-formiminotransferase
   5-formyltetrahydrofolate(2-) + L-glutamate ⇌ H+ + N-Formyl-L-glutamate + 5,6,7,8-Tetrahydrofolate  (cytosol)
   Genes: fmt [WP_000163893.1] or SAG0065_RS115580

8. TetrahydrofolateL-glutamate gamma-ligase (ADP-forming), EC 6.3.2.17
   ATP + L-glutamate + 5,6,7,8-Tetrahydrofolate → ADP + H+ + phosphate + Tetrahydrofolyl-[Glu](2)  (cytosol)
   Genes: 1154814.3.1761_11_19.peg

9. Formate-Tetrahydrofolate Ligase, EC 6.3.2.17
   ATP + Formate + 5,6,7,8-Tetrahydrofolate → 10-Formyltetrahydrofolate + ADP + phosphate  (cytosol)
   Genes: WP_000845308.1 or SAG0065_RS119480

10. Folylpolyglutamate Synthetase (10Fthf), EC 6.3.2.17
   10-Formyltetrahydrofolate + ATP + 4 L-glutamate → 10-formyltetrahydrofolate-[Glu](5) + ADP + 3 H2O + H+ + phosphate  (cytosol)
   Genes: (WP_000222112.1 or SAG0065_RS113425) and SAG0065_RS113425

11. Methenyltetrahydrofolate Cyclohydrolase, EC 3.5.4.9
   H2O + 5,10-Methenyltetrahydrofolate ⇌ 10-Formyltetrahydrofolate + H+  (cytosol)
   Genes: (SAG0065_RS119480 or WP_000845308.1) or (SAG0065_RS118865 and SAG0065_RS118865)

12. Glutamate formiminotransferase (EC 2.1.2.5) @ Glutamate formyltransferase
   5-Formiminotetrahydrofolate + L-glutamate ⇌ N-Formimidoyl-L-glutamate + H+ + 5,6,7,8-Tetrahydrofolate  (cytosol)
   Genes: SAG0065_RS115580 or fmt [WP_000163893.1]

13. Glycine Cleavage System, EC 2.1.2.10
   Glycine + NAD+ + 5,6,7,8-Tetrahydrofolate → CO2 + 5,10-Methylenetetrahydrofolate + NADH + Ammonium  (cytosol)
   Genes: SAG0065_RS119395 or WP_000686114.1

14. methylenetetrahydrofolate reductase NADPH2, EC 1.5.1.20
   5-Methyltetrahydrofolate + NADP+ ⇌ 2 H+ + 5,10-Methylenetetrahydrofolate + NADPH  (cytosol)
   Genes: SAG0065_RS120650

15. Methylenetetrahydrofolate Dehydrogenase (NADP), EC 1.5.1.5
   5,10-Methylenetetrahydrofolate + NADP+ ⇌ 5,10-Methenyltetrahydrofolate + NADPH  (cytosol)
   Genes: SAG0065_RS118865 and SAG0065_RS118865

16. aminomethyltransferase
   5-formyltetrahydrofolate(2-) + H+ ⇌ H2O + 5,10-Methenyltetrahydrofolate  (cytosol)
   Genes: WP_000686114.1 or SAG0065_RS119395

17. rxn03005
   N2-Formyl-N1-(5-phospho-D-ribosyl)glycinamide + 2 H+ + 5,6,7,8-Tetrahydrofolate ⇌ N1-(5-Phospho-D-ribosyl)glycinamide + H2O + 5,10-Methenyltetrahydrofolate  (cytosol)
   Genes: SAG0065_RS119395 or WP_000686114.1

18. dihydropteroate synthase, EC 2.5.1.15
   2-Amino-4-hydroxy-6-hydroxymethyl-7,8-dihydropteridine diphosphate + 4-Aminobenzoate → Dihydropteroate + Diphosphate  (cytosol)
   Genes: 1154814.3.1759.peg

19. Meso-diaminopimelate D-dehydrogenase, EC 1.4.1.16
   meso-2,6-Diaminoheptanedioate + H2O + NADP+ ⇌ H+ + L-2-Amino-6-oxopimelate + NADPH + Ammonium  (cytosol)

20. Dihydroneopterin triphosphate pyrophosphatase, EC 3.6.1.-
   7,8-dihydroneopterin 3-triphosphate(4-) + H2O → Dihydroneopterin monophosphate + H+ + Diphosphate  (cytosol)

21. Dihydroneopterin monophosphate dephosphorylase, EC 3.6.1.-
   Dihydroneopterin monophosphate + H2O → Dihydroneopterin + phosphate  (cytosol)

22. dihydroneopterin aldolase, EC 4.1.2.25
   Dihydroneopterin → 2-Amino-4-hydroxy-6-hydroxymethyl-7,8-dihydropteridine + glycolaldehyde  (cytosol)
   Genes: 1154814.3.1758_7.peg

23. 2-amino-4-hydroxy-6-hydroxymethyldihydropteridine diphosphokinase, EC 2.7.6.3
   2-Amino-4-hydroxy-6-hydroxymethyl-7,8-dihydropteridine + ATP → 2-Amino-4-hydroxy-6-hydroxymethyl-7,8-dihydropteridine diphosphate + AMP + H+  (cytosol)
   Genes: 1154814.3.1757.peg

24. 5-Formethyltetrahydrofolate Cyclo-Ligase, EC 6.3.3.2
   5-formyltetrahydrofolate(2-) + ATP → ADP + 5,10-Methenyltetrahydrofolate + phosphate  (cytosol)
   Genes: QOR44_RS02240 [WP_000412414.1] or SAG0065_RS120355

25. GTP 7, 8-8, 9-Dihydrolase, EC 3.5.4.16
   GTP + H2O → Formamidopyrimidine nucleoside triphosphate  (cytosol)
   Genes: SAG0065_RS113430

26. Formamidopyrimidine Nucleoside Triphosphate 7, 8-8, 9-Dihydrolase, EC 3.5.4.16
   Formamidopyrimidine nucleoside triphosphate + H2O → 2,5-Diaminopyrimidine nucleoside triphosphate + Formate + H+  (cytosol)
   Genes: SAG0065_RS113430

27. GTP 7, 8-8, 9-Dihydrolase, EC 3.5.4.16
   2,5-Diaminopyrimidine nucleoside triphosphate → 2,5-Diamino-6-(5-triphosphoryl-3,4-trihydroxy-2-oxopentyl)- amino-4-oxopyrimidine  (cytosol)
   Genes: SAG0065_RS113430

28. 2-Amino-4-Hydroxy-6- (Erythro-1, 2, 3-Trihydroxypropyl) Dihydropteridine Triphosphate 7, 8-8, 9-Dihydrolase, EC 3.5.4.16
   7,8-dihydroneopterin 3-triphosphate(4-) + H2O → 2,5-Diamino-6-(5-triphosphoryl-3,4-trihydroxy-2-oxopentyl)- amino-4-oxopyrimidine  (cytosol)
   Genes: SAG0065_RS113430

Genes: fmt, SAG0065_RS115580, 1154814.3.204_22.peg, 1154814.3.662_21.peg, QOR44_RS06445, WP_000358398.1, SAG0065_RS114025, 1154814.3.1631_12.peg, 1154814.3.1761_11_19.peg, 1154814.3.1758_7.peg, SAG0065_RS113435, WP_000690162.1, aroA, 1154814.3.1759.peg, WP_000686114.1, SAG0065_RS119395, WP_000222112.1, SAG0065_RS113425, QOR44_RS02240, SAG0065_RS120355, WP_000845308.1, SAG0065_RS119480, 1154814.3.1757.peg, SAG0065_RS120650, SAG0065_RS118865, SAG0065_RS113430